One subsystem of AGORA2 Lactococcus garvieae Lg2, a genome-scale metabolic model of Lactococcus garvieae Lg2, version 2.01: 11 reactions and 13 genes.
Reactions are grouped by the subsystem they have in other AGORA2 strains.

- D-Arabinonate <=> 2-Dehydro-3-deoxy-D-xylonate + H2O in the cytoplasm. D-Arabinonate hydro-lyase, encoded by WP_014024543.1.
- L-arabinitol + NADP+ <=> L-arabinose + H+ + NADPH in the cytoplasm. L-arabinitol:NADP oxidoreductase (EC 1.1.1.21), encoded by LCGL_RS19160.
- L-arabinose <=> L-Ribulose in the cytoplasm. L-arabinose isomerase (EC 5.3.1.4), encoded by LCGL_RS13425.
- phosphate + GDP-L-galactose <=> D-galactopyranose 1-phosphate + GDP + H+ in the cytoplasm. GDP-L-galactose phosphorylase, encoded by WP_004256385.1.
- gamma-D-Galactonolactone + H2O <=> D-Galactonate + H+ in the cytoplasm. D-Galactono-1,4-lactone hydroxyacylhydrolase, encoded by WP_014024079.1.
- ATP + D-Galacturonate <=> ADP + D-Galacturonate 1-phosphate in the cytoplasm. ATP:D-galacturonate 1-phosphotransferase, encoded by udk.
- ATP + D-ribulose 5-phosphate(2-) <=> ADP + H+ + D-Ribulose 1,5-bisphosphate in the cytoplasm. ATP:D-ribulose-5-phosphate 1-phosphotransferase (EC 2.7.1.19), encoded by LCGL_RS18570.
- L-Ribulose 5-phosphate <=> L-Xylulose 5-phosphate in the cytoplasm. L-ribulose-5-phosphate 3-epimerase, encoded by 420890.5.1658_38.peg.
- Undecaprenyl phosphate + UDP-D-galactose(2-) <=> alpha-D-Galactosyl-diphosphoundecaprenol + UMP in the cytoplasm. UDP galactose:undecaprenyl-phosphate galactose phosphotransferase, encoded by LCGL_RS12200.
- H2O + 2 NAD+ + UDPglucose <=> 3 H+ + 2 NADH + UDP-D-glucuronate in the cytoplasm. UDPglucoseNAD+ oxidoreductase (EC 1.1.1.22), encoded by WP_014570944.1 or LCGL_RS12235.
- aldehydo-D-xylose <=> D-xylulose in the cytoplasm. xylose isomerase (EC 5.3.1.5), encoded by I6G86_RS02470 or LCGL_RS19495.

Genes: WP_014024543.1, LCGL_RS19160, LCGL_RS13425, WP_004256385.1, WP_014024079.1, udk, LCGL_RS18570, 420890.5.1658_38.peg, LCGL_RS12200, WP_014570944.1, LCGL_RS12235, I6G86_RS02470, LCGL_RS19495

Subsystem: Pentose and glucuronate interconversions